output_orthofinder_from_HS (PaulineGHG/aucomana): L-homoserine biosynthesis
Organism: an organism or community that the file does not name
3 reactions and 4 genes.

1. aspartate-semialdehyde dehydrogenase (ASPARTATE-SEMIALDEHYDE-DEHYDROGENASE-RXN)
   NADP+ + L-aspartate 4-semialdehyde + phosphate <=> L-aspartyl-4-phosphate + NADPH + H+  (cytosol)
   Genes: c4220

2. aspartokinase/homoserine dehydrogenase I (ASPARTATEKIN-RXN)
   L-aspartate + ATP => L-aspartyl-4-phosphate + ADP  (cytosol)
   Genes: (c4893) or (c4990) or (c0003)

3. aspartokinase/homoserine dehydrogenase I (HOMOSERDEHYDROG-RXN)
   L-aspartate 4-semialdehyde + NAD(P)H + H+ => L-homoserine + NAD(P)+  (cytosol)
   Genes: (c4893) or (c0003)